MetaCyc:stachyose degradation in an organism or community that the file does not name
Subsystem of Model Exported from COBRA Toolbox (emilpaulitz/PCM), a genome-scale metabolic model of an organism or community that the file does not name. It holds 4 reactions and 6 genes.

1. UDPG epimerase (UGE_h), EC 5.1.3.2
   UDP-Glucose <=> UDP-alpha-D-galactose  (chloroplast)

2. UDP-glucose:alpha-D-galactose-1-phosphate uridylyltransferase (R00955), EC 2.7.7.12
   UDP-Glucose + alpha-D-Galactose 1-phosphate <=> UDP-alpha-D-galactose + 2 H+, proton + Glucose 1-phosphate  (chloroplast)
   Note: Evidence and GPR from Uniprot or BRENDA

3. UTP:alpha-D-galactose-1-phosphate uridylyltransferase (R00502), EC 2.7.7.10, 2.7.7.64
   Uridine triphosphate + alpha-D-Galactose 1-phosphate <=> Diphosphate, Pyrophosphate + UDP-alpha-D-galactose + H+, proton  (chloroplast)
   Genes: Potri.002G077400 or Potri.005G183200 or Potri.019G034400 or Potri.006G233200
   Note: Evidence and GPR from Uniprot or BRENDA

4. ATP:alpha-D-galactose 1-phosphotransferase (R01092), EC 2.7.1.6
   Adenosine 5-triphosphate + H+, proton + alpha-D-Galactose <=> Adenosine 5-diphosphate + alpha-D-Galactose 1-phosphate  (chloroplast)
   Genes: Potri.008G102800 or Potri.010G148100
   Note: Evidence and GPR from Uniprot or BRENDA

Genes: Potri.008G102800, Potri.010G148100, Potri.002G077400, Potri.005G183200, Potri.019G034400, Potri.006G233200